# Metabolic pathways - Aliisedimentitalea scapharcae (part 8 of 9)
KEGG pathway asca01100
Organism: Aliisedimentitalea scapharcae (Prokaryotes > Bacteria > Alphaproteobacteria > Aliisedimentitalea)
Projected from a reference pathway through KEGG orthologs, so not all of it need apply to this organism.

Further reactions:
  2-Polyprenyl-6-methoxy-1,4-benzoquinone <=> 2-Polyprenyl-3-methyl-6-methoxy-1,4-benzoquinone. 2-Polyprenyl-6-methoxy-1,4-benzoquinone + S-Adenosyl-L-methionine <=> 2-Polyprenyl-3-methyl-6-methoxy-1,4-benzoquinone + S-Adenosyl-L-homocysteine (R08774). Catalysed by demethylmenaquinone methyltransferase / 2-methoxy-6-polyprenyl-1,4-benzoquinol methylase: ubiE.
  meso-2,6-Diaminoheptanedioate <=> UDP-N-acetylmuramoyl-L-alanyl-gamma-D-glutamyl-meso-2,6-diaminopimelate. ATP + UDP-N-acetylmuramoyl-L-alanyl-D-glutamate + meso-2,6-Diaminoheptanedioate <=> ADP + Orthophosphate + UDP-N-acetylmuramoyl-L-alanyl-gamma-D-glutamyl-meso-2,6-diaminopimelate (R02788, EC 6.3.2.13). Catalysed by UDP-N-acetylmuramoyl-L-alanyl-D-glutamate--2,6-diaminopimelate ligase: QEZ52_15010.
  UDP-N-acetylmuramoyl-L-alanyl-gamma-D-glutamyl-meso-2,6-diaminopimelate <=> UDP-N-acetylmuramoyl-L-alanyl-D-glutamyl-6-carboxy-L-lysyl-D-alanyl-D-alanine. ATP + UDP-N-acetylmuramoyl-L-alanyl-gamma-D-glutamyl-meso-2,6-diaminopimelate + D-Alanyl-D-alanine <=> ADP + Orthophosphate + UDP-N-acetylmuramoyl-L-alanyl-D-glutamyl-6-carboxy-L-lysyl-D-alanyl-D-alanine (R04617, EC 6.3.2.10). Catalysed by UDP-N-acetylmuramoyl-tripeptide--D-alanyl-D-alanine ligase: murF (QEZ52_15005).
  UDP-N-acetylmuramoyl-L-alanyl-D-glutamyl-6-carboxy-L-lysyl-D-alanyl-D-alanine <=> Undecaprenyl-diphospho-N-acetylmuramoyl-L-alanyl-D-glutamyl-meso-2,6-diaminopimeloyl-D-alanyl-D-alanine. UDP-N-acetylmuramoyl-L-alanyl-D-glutamyl-6-carboxy-L-lysyl-D-alanyl-D-alanine + di-trans,poly-cis-Undecaprenyl phosphate <=> UMP + Undecaprenyl-diphospho-N-acetylmuramoyl-L-alanyl-D-glutamyl-meso-2,6-diaminopimeloyl-D-alanyl-D-alanine (R05630, EC 2.7.8.13). Catalysed by phospho-N-acetylmuramoyl-pentapeptide-transferase: mraY (QEZ52_15000).
  Undecaprenyl-diphospho-N-acetylmuramoyl-L-alanyl-D-glutamyl-meso-2,6-diaminopimeloyl-D-alanyl-D-alanine <=> Undecaprenyl-diphospho-N-acetylmuramoyl-(N-acetylglucosamine)-L-alanyl-D-glutamyl-meso-2,6-diaminopimeloyl-D-alanyl-D-alanine. Undecaprenyl-diphospho-N-acetylmuramoyl-L-alanyl-D-glutamyl-meso-2,6-diaminopimeloyl-D-alanyl-D-alanine + UDP-N-acetyl-alpha-D-glucosamine <=> Undecaprenyl-diphospho-N-acetylmuramoyl-(N-acetylglucosamine)-L-alanyl-D-glutamyl-meso-2,6-diaminopimeloyl-D-alanyl-D-alanine + UDP (R05032, EC 2.4.1.227). Catalysed by UDP-N-acetylglucosamine--N-acetylmuramyl-(pentapeptide) pyrophosphoryl-undecaprenol N-acetylglucosamine transferase: QEZ52_14970.
  UDP-glucose <=> D-Glucose 1-phosphate. UDP-glucose + H2O <=> UMP + D-Glucose 1-phosphate (R00287, EC 3.6.1.9). Catalysed by nucleoside triphosphate diphosphatase: mazG.
  D-Glucuronolactone <=> D-Glucarate. D-Glucuronolactone + NAD+ + 2 H2O <=> D-Glucarate + NADH + H+ (R02957, EC 1.2.1.3). Catalysed by aldehyde dehydrogenase (NAD+): QEZ52_02045, QEZ52_16215, QEZ52_19670, QEZ52_20495.
  D-Glucarate <=> 5-Dehydro-4-deoxy-D-glucarate. D-Glucarate <=> 5-Dehydro-4-deoxy-D-glucarate + H2O (R02752, EC 4.2.1.40). Catalysed by glucarate dehydratase: QEZ52_17330.
  2,5-Dioxopentanoate <=> 2-Oxoglutarate. 2,5-Dioxopentanoate + NAD+ + H2O <=> 2-Oxoglutarate + NADH + H+ (R11768, EC 1.2.1.-). Catalysed by alpha-ketoglutaric semialdehyde dehydrogenase: QEZ52_00905, QEZ52_21420.
  D-Glucarate <=> 2-Dehydro-3-deoxy-D-glucarate. D-Glucarate <=> 2-Dehydro-3-deoxy-D-glucarate + H2O (R08056, EC 4.2.1.40). Catalysed by glucarate dehydratase: QEZ52_17330.
  O-Succinyl-L-homoserine <=> L-Homocysteine. O-Succinyl-L-homoserine + Hydrogen sulfide <=> L-Homocysteine + Succinate (R01288, EC 2.5.1.-). Catalysed by O-succinylhomoserine sulfhydrylase: metZ (QEZ52_18455).
  Indole-3-acetaldehyde <=> Indole-3-acetate. Indole-3-acetaldehyde + NAD+ + H2O <=> Indole-3-acetate + NADH + H+ (R02678, EC 1.2.1.3). Catalysed by aldehyde dehydrogenase (NAD+): QEZ52_02045, QEZ52_16215, QEZ52_19670, QEZ52_20495.
  (Indol-3-yl)acetamide <=> Indole-3-acetate. (Indol-3-yl)acetamide + H2O <=> Indole-3-acetate + Ammonia (R03096, EC 3.5.1.4). Catalysed by amidase: QEZ52_03895, QEZ52_11720, QEZ52_13795, QEZ52_15540, QEZ52_17560, QEZ52_19700, QEZ52_21020.
  (Indol-3-yl)acetamide <=> 3-Indoleacetonitrile. (Indol-3-yl)acetamide <=> 3-Indoleacetonitrile + H2O (R04020, EC 4.2.1.84). Catalysed by nitrile hydratase subunit alpha: nthA (QEZ52_18635); nitrile hydratase subunit beta: nthB (QEZ52_18630).
  Benzoyl-CoA <=> Benzoate. ATP + Benzoate + CoA <=> AMP + Diphosphate + Benzoyl-CoA (R01422, EC 6.2.1.25). Catalysed by 4-hydroxybenzoate-CoA ligase: QEZ52_02780.
  4-Hydroxybenzoyl-CoA <=> 4-Hydroxybenzoate. ATP + 4-Hydroxybenzoate + CoA <=> AMP + Diphosphate + 4-Hydroxybenzoyl-CoA (R01300, EC 6.2.1.27). Catalysed by 4-hydroxybenzoate-CoA ligase: QEZ52_02780.
  Phenylacetyl-CoA <=> Phenylacetic acid. Phenylacetyl-CoA + H2O <=> Phenylacetic acid + CoA (R09840, EC 3.1.2.-). Catalysed by acyl-CoA thioesterase: paaI (QEZ52_02400).
  L-Formylkynurenine <=> Formylanthranilate. L-Formylkynurenine + H2O <=> Formylanthranilate + L-Alanine (R03936, EC 3.7.1.3). Catalysed by kynureninase: kynU.
  Anthranilate <=> L-Kynurenine. L-Kynurenine + H2O <=> Anthranilate + L-Alanine (R00987, EC 3.7.1.3). Catalysed by kynureninase: kynU.
  3-Hydroxyanthranilate <=> Cinnavalininate. 2 3-Hydroxyanthranilate + 4 Oxygen <=> Cinnavalininate + 2 Superoxide + 2 Hydrogen peroxide + 2 H+ (R02670, EC 1.11.1.21, 1.11.1.6). Catalysed by catalase: QEZ52_16595; catalase-peroxidase: katG.
  Nicotinate D-ribonucleotide <=> Nicotinate. Nicotinate D-ribonucleotide + Diphosphate + ADP + Orthophosphate <=> Nicotinate + 5-Phospho-alpha-D-ribose 1-diphosphate + ATP + H2O + H+ (R01724, EC 6.3.4.21). Catalysed by nicotinate phosphoribosyltransferase: pncB (QEZ52_19680).
  Nicotinate <=> Nicotinamide. Nicotinamide + H2O <=> Nicotinate + Ammonia (R01268, EC 3.5.1.19). Catalysed by nicotinamidase/pyrazinamidase: pncA (QEZ52_19690).
  Nicotinate D-ribonucleotide <=> Deamino-NAD+. Deamino-NAD+ + H2O <=> AMP + Nicotinate D-ribonucleotide (R03004, EC 3.6.1.22, 3.6.1.9). Catalysed by NAD+ diphosphatase: nudC (QEZ52_04210); nucleoside triphosphate diphosphatase: mazG.
  Nicotinate D-ribonucleotide <=> Nicotinate D-ribonucleoside. Nicotinate D-ribonucleotide + H2O <=> Nicotinate D-ribonucleoside + Orthophosphate (R03346, EC 3.1.3.5). Catalysed by 5'/3'-nucleotidase: surE; 5'-nucleotidase / UDP-sugar diphosphatase: QEZ52_15360.
  Nicotinate D-ribonucleoside <=> Nicotinate. Nicotinate D-ribonucleoside + Orthophosphate <=> Nicotinate + alpha-D-Ribose 1-phosphate + H+ (R02295, EC 2.4.2.1). Catalysed by purine-nucleoside phosphorylase: deoD.
  NAD+ <=> NADP+. ATP + NAD+ <=> ADP + NADP+ (R00104, EC 2.7.1.23). Catalysed by NAD+ kinase: QEZ52_15545.
  NAD+ <=> NADP+. NADPH + NAD+ <=> NADP+ + NADH (R00112, EC 1.6.1.1). Catalysed by NAD(P) transhydrogenase: sthA (QEZ52_19380).
  NAD+ <=> Nicotinamide. NAD+ + Histone N6-acetyl-L-lysine + H2O <=> Nicotinamide + Histone-L-lysine + O-Acetyl-ADP-ribose + H+ (R10633, EC 2.3.1.286). Catalysed by NAD-dependent protein deacetylase/lipoamidase: QEZ52_08670.
  NAD+ <=> Nicotinamide. NAD+ + Protein N6-acetyl-L-lysine + H2O <=> Nicotinamide + Protein lysine + O-Acetyl-ADP-ribose + H+ (R10634, EC 2.3.1.286). Catalysed by NAD-dependent protein deacetylase/lipoamidase: QEZ52_08670.
  NAD+ <=> NADP+. NADPH + NAD+ + H+ <=> NADP+ + NADH + H+ (R13176, EC 7.1.1.1). Catalysed by proton-translocating NAD(P)+ transhydrogenase subunit alpha: QEZ52_14695; proton-translocating NAD(P)+ transhydrogenase subunit beta: QEZ52_14690.
  dGDP <=> dGTP. dGTP + Pyruvate <=> dGDP + Phosphoenolpyruvate (R01858, EC 2.7.1.40). Catalysed by pyruvate kinase: pyk.
  dGDP <=> dGMP. ATP + dGMP <=> ADP + dGDP (R02090, EC 2.7.4.8). Catalysed by guanylate kinase: gmk.
  dCDP <=> dCMP. ATP + dCMP <=> ADP + dCDP (R01665, EC 2.7.4.25). Catalysed by CMP/dCMP kinase: QEZ52_03800.
  Links Enzyme N6-(lipoyl)lysine + 4-Methyl-2-oxopentanoate and [Dihydrolipoyllysine-residue (2-methylpropanoyl)transferase] S-(3-methylbutanoyl)dihydrolipoyllysine. 4-Methyl-2-oxopentanoate + Enzyme N6-(lipoyl)lysine <=> [Dihydrolipoyllysine-residue (2-methylpropanoyl)transferase] S-(3-methylbutanoyl)dihydrolipoyllysine + CO2 (R01702, EC 1.2.4.4). Catalysed by 2-oxoisovalerate dehydrogenase E1 component subunit alpha: QEZ52_15630; 2-oxoisovalerate dehydrogenase E1 component subunit beta: QEZ52_15625; 2-oxoisovalerate dehydrogenase E1 component: QEZ52_19745.
  L-Alanine <=> Pyruvate. L-Alanine + NAD+ + H2O <=> Pyruvate + Ammonia + NADH + H+ (R00396, EC 1.4.1.1). Catalysed by alanine dehydrogenase: ald (QEZ52_04400).
  L-Alanine <=> D-Alanine (R00401, EC 5.1.1.1). Catalysed by alanine racemase: alr (QEZ52_14240).
  2,3-Dihydroxytoluene <=> 2-Hydroxy-6-keto-2,4-heptadienoate. 2,3-Dihydroxytoluene + Oxygen <=> 2-Hydroxy-6-keto-2,4-heptadienoate (R04089, EC 1.13.11.2). Catalysed by catechol 2,3-dioxygenase: QEZ52_03915.
  Formate <=> CO2. Formate + NAD+ <=> H+ + CO2 + NADH (R00519, EC 1.17.1.9). Catalysed by formate dehydrogenase major subunit: QEZ52_13120, fdhF (QEZ52_16950); formate dehydrogenase iron-sulfur subunit: fdh3B (QEZ52_13115); formate dehydrogenase subunit gamma: QEZ52_13110; formate dehydrogenase beta subunit: QEZ52_16955.
  4-Guanidinobutanamide <=> 4-Guanidinobutanoate. 4-Guanidinobutanamide + H2O <=> 4-Guanidinobutanoate + Ammonia (R03180, EC 3.5.1.4). Catalysed by amidase: QEZ52_03895, QEZ52_11720, QEZ52_13795, QEZ52_15540, QEZ52_17560, QEZ52_19700, QEZ52_21020.
  4-Guanidinobutanoate <=> 4-Aminobutanoate. L-Arginine + 4-Aminobutanoate <=> L-Ornithine + 4-Guanidinobutanoate (R01989, EC 2.1.4.1). Catalysed by glycine amidinotransferase: QEZ52_18240.
  4-Guanidinobutanoate <=> 4-Aminobutanoate. 4-Guanidinobutanoate + H2O <=> 4-Aminobutanoate + Urea (R01990, EC 3.5.3.7). Catalysed by guanidinobutyrase: speB (QEZ52_10685).
  L-Arginine <=> D-Arginine (R00567, EC 5.1.1.10). Catalysed by amino-acid racemase: QEZ52_03185; amino-acid racemase: QEZ52_21690.
  5-Guanidino-2-oxopentanoate <=> 4-Guanidinobutanal. 5-Guanidino-2-oxopentanoate <=> 4-Guanidinobutanal + CO2 (R03178, EC 4.1.1.75). Catalysed by 5-guanidino-2-oxopentanoate decarboxylase: QEZ52_05455, QEZ52_07675.
  D-Arginine <=> 5-Guanidino-2-oxopentanoate. D-Arginine + 2-Oxo acid <=> 5-Guanidino-2-oxopentanoate + D-Amino acid (R02924, EC 2.6.1.21). Catalysed by D-alanine transaminase: QEZ52_04670.
  L-Arginine <=> 5-Guanidino-2-oxopentanoate. L-Arginine + Pyruvate <=> 5-Guanidino-2-oxopentanoate + L-Alanine (R08197, EC 2.6.1.84). Catalysed by arginine:pyruvate transaminase: QEZ52_16160.
  L-Arginine <=> Octopine. Octopine + H2O + Acceptor <=> L-Arginine + Pyruvate + Reduced acceptor (R12707). Catalysed by octopine oxidase subunit A: QEZ52_17000.
  Indole <=> L-Tryptophan. L-Serine + Indole <=> L-Tryptophan + H2O (R00674, EC 4.2.1.20). Catalysed by tryptophan synthase alpha chain: trpA; tryptophan synthase beta chain: trpB.
  Pyridoxal phosphate <=> Pyridoxamine phosphate. Pyridoxamine phosphate + H2O + Oxygen <=> Pyridoxal phosphate + Ammonia + Hydrogen peroxide (R00277, EC 1.4.3.5). Catalysed by pyridoxamine 5'-phosphate oxidase: pdxH.
  D-Gluconic acid <=> D-Glucono-1,5-lactone. D-Glucono-1,5-lactone + H2O <=> D-Gluconic acid (R01519, EC 3.1.1.17). Catalysed by gluconolactonase: QEZ52_16575.
  O-Phospho-L-serine <=> L-Cysteine. O-Phospho-L-serine + Hydrogen sulfide <=> L-Cysteine + Orthophosphate (R07274, EC 2.5.1.47). Catalysed by cysteine synthase: QEZ52_11910, cysK, QEZ52_20575.
  Thiamine <=> Thiamin monophosphate. ATP + Thiamine <=> ADP + Thiamin monophosphate (R02134, EC 2.7.1.89). Catalysed by thiamine kinase: QEZ52_00685, QEZ52_09710.
  Thymine <=> Thymidine. Thymidine + Orthophosphate <=> Thymine + 2-Deoxy-D-ribose 1-phosphate (R01570, EC 2.4.2.4). Catalysed by thymidine phosphorylase: QEZ52_15490.
  Thymidine <=> dTMP. ATP + Thymidine <=> ADP + dTMP (R01567, EC 2.7.1.21). Catalysed by thymidine kinase: QEZ52_08410.
  dTTP <=> dTMP. dTTP + H2O <=> dTMP + Diphosphate (R11323, EC 3.6.1.9, 3.6.1.-). Catalysed by nucleoside triphosphate diphosphatase: mazG; nucleoside triphosphate pyrophosphatase: QEZ52_01295, QEZ52_16860.
  Thymidine <=> dTMP. dTMP + H2O <=> Thymidine + Orthophosphate (R01569, EC 3.1.3.5, 3.1.3.89). Catalysed by 5'/3'-nucleotidase: surE; 5'-nucleotidase: QEZ52_01150; 5'-nucleotidase / UDP-sugar diphosphatase: QEZ52_15360.
  7,8-Diaminononanoate <=> 8-Amino-7-(carboxyamino)nonanoate. 7,8-Diaminononanoate + CO2 <=> 8-Amino-7-(carboxyamino)nonanoate (R12933, EC 6.3.3.3). Catalysed by dethiobiotin synthetase: bioD.
  3-Hydroxypimeloyl-CoA <=> 3-Oxopimeloyl-CoA. 3-Hydroxypimeloyl-CoA + NAD+ <=> 3-Oxopimeloyl-CoA + NADH + H+ (R05305, EC 1.1.1.35). Catalysed by 3-hydroxyacyl-CoA dehydrogenase / enoyl-CoA hydratase / 3-hydroxybutyryl-CoA epimerase: QEZ52_15440; 3-hydroxyacyl-CoA dehydrogenase: QEZ52_02560.
  3-Oxopimeloyl-CoA <=> Glutaryl-CoA. 3-Oxopimeloyl-CoA + CoA <=> Glutaryl-CoA + Acetyl-CoA (R05586, EC 2.3.1.16). Catalysed by acetyl-CoA acyltransferase: QEZ52_02565.
  Biotin <=> Biotinyl-5'-AMP. ATP + Biotin <=> Diphosphate + Biotinyl-5'-AMP (R01074, EC 6.3.4.15). Catalysed by BirA family transcriptional regulator, biotin operon repressor / biotin---[acetyl-CoA-carboxylase] ligase: QEZ52_14430.
  Biotinyl-5'-AMP <=> Holo-[carboxylase]. Biotinyl-5'-AMP + Apo-[carboxylase] <=> AMP + Holo-[carboxylase] (R05145, EC 6.3.4.15). Catalysed by BirA family transcriptional regulator, biotin operon repressor / biotin---[acetyl-CoA-carboxylase] ligase: QEZ52_14430.
  (S)-Allantoin <=> (R)(-)-Allantoin (R03925, EC 5.1.99.3). Catalysed by allantoin racemase: QEZ52_08015.
  (S)-Ureidoglycine <=> (S)-Ureidoglycolate. (S)-Ureidoglycine + H2O <=> (S)-Ureidoglycolate + Ammonia (R05554, EC 3.5.3.26). Catalysed by (S)-ureidoglycine aminohydrolase: QEZ52_05655.
  (S)-Ureidoglycolate <=> Urea. (S)-Ureidoglycolate <=> Glyoxylate + Urea (R00776, EC 4.3.2.3). Catalysed by ureidoglycolate lyase: QEZ52_05635.
  Urea-1-carboxylate <=> CO2. Urea-1-carboxylate + H2O <=> 2 CO2 + 2 Ammonia (R00005, EC 3.5.1.54). Catalysed by allophanate hydrolase: QEZ52_18930.
  Urea <=> HCO3-. Urea + 2 H2O <=> HCO3- + 2 Ammonia (R13420, EC 3.5.1.5). Catalysed by urease subunit alpha: ureC (QEZ52_21785); urease subunit beta: QEZ52_21790; urease subunit gamma: QEZ52_21800.
  HCO3- <=> CO2. HCO3- + H+ <=> CO2 + H2O (R10092, EC 4.2.1.1). Catalysed by carbonic anhydrase: QEZ52_19310.
  4a-Hydroxytetrahydrobiopterin <=> Dihydrobiopterin. 4a-Hydroxytetrahydrobiopterin <=> Dihydrobiopterin + H2O (R04734, EC 4.2.1.96). Catalysed by 4a-hydroxytetrahydrobiopterin dehydratase: QEZ52_18075.
  Tetrahydrobiopterin <=> 7,8-Dihydrobiopterin. Tetrahydrobiopterin + NADP+ <=> 7,8-Dihydrobiopterin + NADPH + H+ (R11765, EC 1.5.1.3). Catalysed by dihydrofolate reductase: QEZ52_15750.
  L-Ornithine <=> L-Proline. L-Ornithine <=> L-Proline + Ammonia (R00671, EC 4.3.1.12). Catalysed by ornithine cyclodeaminase: QEZ52_10275.
  (2R)-3-Sulfolactate <=> 3-Sulfopyruvate. (2R)-3-Sulfolactate + NADP+ <=> 3-Sulfopyruvate + NADPH + H+ (R07137, EC 1.1.1.338). Catalysed by (2R)-3-sulfolactate dehydrogenase (NADP+): QEZ52_09715, QEZ52_21400.
  Sphinganine 1-phosphate <=> Ethanolamine phosphate. Sphinganine 1-phosphate <=> Ethanolamine phosphate + Hexadecanal (R02464, EC 4.1.2.27). Catalysed by sphinganine-1-phosphate aldolase: QEZ52_21630.
  Galactosylceramide <=> Sulfatide. Sulfatide + H2O <=> Galactosylceramide + Sulfate (R04856, EC 3.1.6.1). Catalysed by arylsulfatase: QEZ52_09745, QEZ52_11880, QEZ52_13525, QEZ52_20790.
  Reduced FMN <=> Dimethylbenzimidazole. Reduced FMN + Oxygen <=> Dimethylbenzimidazole + D-Erythrose 4-phosphate + H2O (R09083, EC 1.13.11.79). Catalysed by 5,6-dimethylbenzimidazole synthase: bluB (QEZ52_03140).
  Reduced FMN <=> Prenylated FMNH2. Dimethylallyl phosphate + Reduced FMN <=> Prenylated FMNH2 + Orthophosphate (R11225, EC 2.5.1.129). Catalysed by flavin prenyltransferase: QEZ52_04010.
  2-Hydroxyhepta-2,4-dienedioate <=> 2,4-Dihydroxyhept-2-enedioate. 2-Hydroxyhepta-2,4-dienedioate + H2O <=> 2,4-Dihydroxyhept-2-enedioate (R06897, EC 4.2.1.-). Catalysed by 2-oxo-hept-3-ene-1,7-dioate hydratase: hpaH (QEZ52_19255).
  2-Oxohept-3-enedioate <=> 2,4-Dihydroxyhept-2-enedioate. 2-Oxohept-3-enedioate + H2O <=> 2,4-Dihydroxyhept-2-enedioate (R04132, EC 4.2.1.-). Catalysed by 2-oxo-hept-3-ene-1,7-dioate hydratase: hpaH.
  S-(Hydroxymethyl)glutathione <=> S-Formylglutathione. S-(Hydroxymethyl)glutathione + NAD+ <=> S-Formylglutathione + NADH + H+ (R06983, EC 1.1.1.284). Catalysed by S-(hydroxymethyl)glutathione dehydrogenase / alcohol dehydrogenase: QEZ52_03645, QEZ52_17300.
  S-Formylglutathione <=> Formate. S-Formylglutathione + H2O <=> Formate + Glutathione (R00527, EC 3.1.2.12). Catalysed by S-formylglutathione hydrolase: fghA (QEZ52_19375).
  Methylamine <=> N-Methyl-L-glutamate. Methylamine + L-Glutamate <=> Ammonia + N-Methyl-L-glutamate (R01586, EC 2.1.1.21). Catalysed by methylamine---glutamate N-methyltransferase subunit A: QEZ52_19090; methylamine---glutamate N-methyltransferase subunit B: QEZ52_19085; methylamine---glutamate N-methyltransferase subunit C: QEZ52_19080.
  N-Methyl-L-glutamate <=> Formaldehyde. N-Methyl-L-glutamate + Acceptor + H2O <=> L-Glutamate + Formaldehyde + Reduced acceptor (R00609, EC 1.5.99.5). Catalysed by methylglutamate dehydrogenase subunit A: QEZ52_13300, QEZ52_19210, QEZ52_21260; methylglutamate dehydrogenase subunit B: QEZ52_13295, QEZ52_19205, QEZ52_21255; methylglutamate dehydrogenase subunit C: QEZ52_13290, QEZ52_19200, QEZ52_21250; methylglutamate dehydrogenase subunit D: QEZ52_13285, QEZ52_19195.
  Dimethylamine <=> Methylamine. Dimethylamine + H2O + Electron-transferring flavoprotein <=> Methylamine + Formaldehyde + Reduced electron-transferring flavoprotein (R01588, EC 1.5.8.1). Catalysed by dimethylamine/trimethylamine dehydrogenase: QEZ52_01040, QEZ52_16305.
  Trimethylamine <=> Dimethylamine. Trimethylamine + H2O + Electron-transferring flavoprotein <=> Dimethylamine + Formaldehyde + Reduced electron-transferring flavoprotein (R02511, EC 1.5.8.2). Catalysed by dimethylamine/trimethylamine dehydrogenase: QEZ52_01040, QEZ52_16305.
  Trimethylamine N-oxide <=> Dimethylamine. Trimethylamine N-oxide <=> Dimethylamine + Formaldehyde (R02512, EC 4.1.2.32). Catalysed by trimethylamine-oxide aldolase: tdm.
  Trimethylamine <=> Trimethylamine N-oxide. Trimethylamine + NADPH + H+ + Oxygen <=> Trimethylamine N-oxide + NADP+ + H2O (R05623, EC 1.14.13.148). Catalysed by trimethylamine monooxygenase: QEZ52_19170.
  Molybdoenzyme molybdenum cofactor <=> Guanylyl molybdenum cofactor. Molybdoenzyme molybdenum cofactor + GTP <=> Guanylyl molybdenum cofactor + Diphosphate (R11581, EC 2.7.7.77). Catalysed by molybdenum cofactor guanylyltransferase: mobA (QEZ52_05010).
  5-Oxoproline <=> L-Glutamate. ATP + 5-Oxoproline + 2 H2O <=> ADP + Orthophosphate + L-Glutamate (R00251, EC 3.5.2.9). Catalysed by 5-oxoprolinase (ATP-hydrolysing) subunit A: QEZ52_18925.
  Propanoate <=> Propanoyl-CoA. ATP + Propanoate + CoA <=> AMP + Diphosphate + Propanoyl-CoA (R00925, EC 6.2.1.1, 6.2.1.17). Catalysed by acetyl-CoA synthetase: acs, QEZ52_14560; propionyl-CoA synthetase: prpE (QEZ52_15515).
  Propanoate <=> Propanoyl-CoA. Acetyl-CoA + Propanoate <=> Acetate + Propanoyl-CoA (R00928, EC 2.8.3.1). Catalysed by propionate CoA-transferase: QEZ52_10350.
  Propanoate <=> Propanoyl phosphate. ATP + Propanoate <=> ADP + Propanoyl phosphate (R01353, EC 2.7.2.1). Catalysed by acetate kinase: QEZ52_02680.
  myo-Inositol 4-phosphate <=> myo-Inositol. myo-Inositol 4-phosphate + H2O <=> myo-Inositol + Orthophosphate (R01186, EC 3.1.3.25). Catalysed by myo-inositol-1(or 4)-monophosphatase: QEZ52_13510, QEZ52_19980.
  4-Aminobutyraldehyde <=> 4-Aminobutanoate. 4-Aminobutyraldehyde + NADP+ + H2O <=> 4-Aminobutanoate + NADPH + H+ (R01986, EC 1.2.1.3). Catalysed by aldehyde dehydrogenase (NAD+): QEZ52_02045, QEZ52_16215, QEZ52_19670, QEZ52_20495.
  4-Aminobutyraldehyde <=> 4-Aminobutanoate. 4-Aminobutyraldehyde + NAD+ + H2O <=> 4-Aminobutanoate + NADH + H+ (R02549, EC 1.2.1.3). Catalysed by aldehyde dehydrogenase (NAD+): QEZ52_02045, QEZ52_16215, QEZ52_19670, QEZ52_20495.
  Putrescine <=> 4-Aminobutyraldehyde. Putrescine + Pyruvate <=> 4-Aminobutyraldehyde + L-Alanine (R08714, EC 2.6.1.113). Catalysed by putrescine---pyruvate transaminase: QEZ52_00655.
  3,4-Dihydroxymandelaldehyde <=> 3,4-Dihydroxyphenylethyleneglycol. 3,4-Dihydroxyphenylethyleneglycol + NAD+ <=> 3,4-Dihydroxymandelaldehyde + NADH + H+ (R04880, EC 1.1.1.1). Catalysed by S-(hydroxymethyl)glutathione dehydrogenase / alcohol dehydrogenase: QEZ52_03645, QEZ52_17300.
  Creatine <=> Sarcosine. Creatine + H2O <=> Sarcosine + Urea (R01566, EC 3.5.3.3). Catalysed by creatinase: QEZ52_18245.
  Creatinine <=> Creatine. Creatinine + H2O <=> Creatine (R01884, EC 3.5.2.10). Catalysed by creatinine amidohydrolase: QEZ52_17375.
  N-Methylhydantoin <=> N-Carbamoylsarcosine. ATP + N-Methylhydantoin + 2 H2O <=> ADP + Orthophosphate + N-Carbamoylsarcosine (R03187, EC 3.5.2.14). Catalysed by N-methylhydantoinase A: QEZ52_07220, QEZ52_08920; N-methylhydantoinase B: QEZ52_07225, QEZ52_08915.
  L-Glutamate 5-semialdehyde <=> L-Glutamate. L-Glutamate 5-semialdehyde + NAD+ + H2O <=> L-Glutamate + NADH + H+ (R00245, EC 1.2.1.88). Catalysed by RHH-type transcriptional regulator, proline utilization regulon repressor / proline dehydrogenase / delta 1-pyrroline-5-carboxylate dehydrogenase: putA.
  3'-Phosphoadenylyl sulfate <=> Adenylyl sulfate. 3'-Phosphoadenylyl sulfate + H2O <=> Adenylyl sulfate + Orthophosphate (R00508, EC 3.1.3.7). Catalysed by 3'(2'), 5'-bisphosphate nucleotidase: cysQ (QEZ52_01615).
  Galactitol <=> D-Tagatose. Galactitol + NAD+ <=> D-Tagatose + NADH + H+ (R02928, EC 1.1.1.16). Catalysed by galactitol 2-dehydrogenase / sorbitol dehydrogenase: QEZ52_07425.
  sn-Glycerol 3-phosphate <=> Glycerone phosphate. sn-Glycerol 3-phosphate + NAD+ <=> Glycerone phosphate + NADH + H+ (R00842, EC 1.1.1.94). Catalysed by glycerol-3-phosphate dehydrogenase (NAD(P)+): QEZ52_01110.
  sn-Glycerol 3-phosphate <=> Glycerone phosphate. sn-Glycerol 3-phosphate + NADP+ <=> Glycerone phosphate + NADPH + H+ (R00844, EC 1.1.1.94). Catalysed by glycerol-3-phosphate dehydrogenase (NAD(P)+): QEZ52_01110.
  sn-Glycerol 3-phosphate <=> Glycerol. ATP + Glycerol <=> ADP + sn-Glycerol 3-phosphate (R00847, EC 2.7.1.30). Catalysed by glycerol kinase: glpK (QEZ52_19630).
  sn-Glycerol 3-phosphate <=> Glycerone phosphate. sn-Glycerol 3-phosphate + FAD <=> Glycerone phosphate + FADH2 (R00848, EC 1.1.5.3). Catalysed by glycerol-3-phosphate dehydrogenase: glpD (QEZ52_07020).
  sn-Glycerol 3-phosphate <=> 1-Acyl-sn-glycerol 3-phosphate. Acyl phosphate + sn-Glycerol 3-phosphate <=> 1-Acyl-sn-glycerol 3-phosphate + Orthophosphate (R12241, EC 2.3.1.275). Catalysed by acyl phosphate:glycerol-3-phosphate acyltransferase: plsY (QEZ52_04880).
  1,2-Diacyl-sn-glycerol <=> Phosphatidate. ATP + 1,2-Diacyl-sn-glycerol <=> ADP + Phosphatidate (R02240, EC 2.7.1.107). Catalysed by diacylglycerol kinase (ATP): QEZ52_08520.
  CDP-diacylglycerol <=> Phosphatidylglycerophosphate. CDP-diacylglycerol + sn-Glycerol 3-phosphate <=> CMP + Phosphatidylglycerophosphate (R01801, EC 2.7.8.5). Catalysed by CDP-diacylglycerol---glycerol-3-phosphate 3-phosphatidyltransferase: pgsA (QEZ52_04815).
  Phosphatidylglycerophosphate <=> Phosphatidylglycerol. Phosphatidylglycerophosphate + H2O <=> Phosphatidylglycerol + Orthophosphate (R02029, EC 3.1.3.27). Catalysed by phosphatidylglycerophosphatase A: QEZ52_12490.
  D-Glucose 6-phosphate <=> D-Glucose. ATP + D-Glucose <=> ADP + D-Glucose 6-phosphate (R00299, EC 2.7.1.2). Catalysed by glucokinase: QEZ52_09695.
  D-Glucose 6-phosphate <=> D-Fructose 6-phosphate (R00771, EC 5.3.1.9). Catalysed by glucose-6-phosphate isomerase: pgi.
  D-Ornithine <=> 5-Amino-2-oxopentanoic acid. D-Ornithine + 2-Oxo acid <=> 5-Amino-2-oxopentanoic acid + D-Amino acid (R02459, EC 2.6.1.21). Catalysed by D-alanine transaminase: QEZ52_04670.
  Glutathione <=> Cys-Gly. Glutathione + H2O <=> Cys-Gly + L-Glutamate (R00494, EC 3.4.19.13). Catalysed by gamma-glutamyltranspeptidase / glutathione hydrolase: QEZ52_05600, ggt (QEZ52_15730), ggt (QEZ52_22190).
  Cys-Gly <=> Glycine + L-Cysteine. Cys-Gly + H2O <=> L-Cysteine + Glycine (R00899, EC 3.4.11.1, 3.4.11.2). Catalysed by leucyl aminopeptidase: QEZ52_10755, QEZ52_19320; aminopeptidase N: pepN (QEZ52_14775).
  Glutathione <=> (5-L-Glutamyl)-L-amino acid. Glutathione + L-Amino acid <=> Cys-Gly + (5-L-Glutamyl)-L-amino acid (R01262, EC 2.3.2.2). Catalysed by gamma-glutamyltranspeptidase / glutathione hydrolase: QEZ52_05600, ggt.
  Glutathione <=> R-S-Glutathione. RX + Glutathione <=> Halide + R-S-Glutathione (R03522, EC 2.5.1.18). Catalysed by glutathione S-transferase: QEZ52_01745, QEZ52_02110, QEZ52_04555, QEZ52_07995, QEZ52_09915, QEZ52_15425, QEZ52_18585, QEZ52_19940, QEZ52_21280.
  R-S-Glutathione <=> R-S-Cysteinylglycine. R-S-Glutathione + H2O <=> R-S-Cysteinylglycine + L-Glutamate (R03916, EC 2.3.2.2). Catalysed by gamma-glutamyltranspeptidase / glutathione hydrolase: QEZ52_05600, ggt.
  R-S-Cysteinylglycine <=> S-Substituted L-cysteine. R-S-Cysteinylglycine + H2O <=> S-Substituted L-cysteine + Glycine (R04951, EC 3.4.11.1, 3.4.11.2). Catalysed by leucyl aminopeptidase: QEZ52_10755, QEZ52_19320; aminopeptidase N: pepN.
  Glutathione disulfide <=> Glutathione. 2 Glutathione + NADP+ <=> Glutathione disulfide + NADPH + H+ (R00115, EC 1.8.1.7). Catalysed by glutathione reductase (NADPH): gor (QEZ52_18565).
  Glutathione <=> 5-Oxoproline + Cys-Gly. Glutathione <=> Cys-Gly + 5-Oxoproline (R11861, EC 4.3.2.7). Catalysed by glutathione-specific gamma-glutamylcyclotransferase: QEZ52_08125.
  Glutathione disulfide <=> Glutathione. Hydrogen peroxide + 2 Glutathione <=> Glutathione disulfide + 2 H2O (R00274, EC 1.11.1.9). Catalysed by glutathione peroxidase: QEZ52_20675.
  Glutathione disulfide <=> Glutathione. 2 Glutathione + ROOH <=> Glutathione disulfide + H2O + ROH (R12578, EC 1.11.1.27). Catalysed by glutaredoxin/glutathione-dependent peroxiredoxin: QEZ52_18070.
  (R)-2,3-Dihydroxypropane-1-sulfonate <=> (2R)-3-Sulfolactate. (R)-2,3-Dihydroxypropane-1-sulfonate + 2 NAD+ + H2O <=> (2R)-3-Sulfolactate + 2 NADH + 2 H+ (R09545, EC 1.1.1.308). Catalysed by sulfopropanediol 3-dehydrogenase: hisD (QEZ52_08685), hisD (QEZ52_21985).
  Nitroalkane <=> Nitrite. Ethylnitronate + Oxygen + Reduced FMN <=> Acetaldehyde + Nitrite + FMN + H2O (R00025, EC 1.13.12.16). Catalysed by nitronate monooxygenase: QEZ52_11540.
  Peptide <=> L-Proline. Peptide + H2O <=> L-Proline + Peptide (R00135, EC 3.4.11.5). Catalysed by proline iminopeptidase: pip (QEZ52_01530).
  (R)-Malate <=> Pyruvate. (R)-Malate + NAD+ <=> Pyruvate + CO2 + NADH + H+ (R00215, EC 1.1.1.83). Catalysed by tartrate dehydrogenase/decarboxylase / D-malate dehydrogenase: QEZ52_00045.
  4-Hydroxy-2-oxoglutarate <=> Glyoxylate. 4-Hydroxy-2-oxoglutarate <=> Pyruvate + Glyoxylate (R00470, EC 4.1.3.42). Catalysed by 2-dehydro-3-deoxyphosphogluconate aldolase / (4S)-4-hydroxy-2-oxoglutarate aldolase: eda.
  ITP <=> IMP. ITP + H2O <=> IMP + Diphosphate (R00720, EC 3.6.1.66). Catalysed by XTP/dITP diphosphohydrolase: rdgB; nucleoside triphosphate diphosphatase: mazG.
  ITP <=> IDP. ATP + IDP <=> ADP + ITP (R00722, EC 2.7.4.6). Catalysed by nucleoside-diphosphate kinase: ndk.
  Ethanol <=> Acetaldehyde. Ethanol + NAD+ <=> Acetaldehyde + NADH + H+ (R00754, EC 1.1.1.1). Catalysed by S-(hydroxymethyl)glutathione dehydrogenase / alcohol dehydrogenase: QEZ52_03645, QEZ52_17300.
  Mannitol <=> D-Fructose. Mannitol + NAD+ <=> D-Fructose + NADH + H+ (R00868, EC 1.1.1.67). Catalysed by mannitol 2-dehydrogenase: QEZ52_07420.
  D-Sorbitol <=> D-Fructose. D-Sorbitol + NAD+ <=> D-Fructose + NADH + H+ (R00875, EC 1.1.1.-). Catalysed by galactitol 2-dehydrogenase / sorbitol dehydrogenase: QEZ52_07425.
  D-Ribose <=> D-Ribose 5-phosphate. ATP + D-Ribose <=> ADP + D-Ribose 5-phosphate (R01051, EC 2.7.1.15). Catalysed by ribokinase: QEZ52_01375.
  O-Acetyl-L-homoserine <=> L-Homocysteine. O-Acetyl-L-homoserine + Hydrogen sulfide <=> L-Homocysteine + Acetate (R01287, EC 2.5.1.49). Catalysed by O-acetylhomoserine (thiol)-lyase: QEZ52_13625.
  2-Oxosuccinamate <=> Oxaloacetate. 2-Oxosuccinamate + H2O <=> Oxaloacetate + Ammonia (R00348, EC 3.5.1.3). Catalysed by omega-amidase: QEZ52_22200.
  Phenyllactate <=> Phenylpyruvate. Phenyllactate + NAD+ <=> Phenylpyruvate + NADH + H+ (R01370, EC 1.1.1.237). Catalysed by hydroxycarboxylate dehydrogenase B: QEZ52_05480.
  Phenyllactate <=> Phenylpyruvate. Phenyllactate + NADP+ <=> Phenylpyruvate + NADPH + H+ (R01371, EC 1.1.1.237). Catalysed by hydroxycarboxylate dehydrogenase B: QEZ52_05480.
  Acyl-[acyl-carrier protein] <=> trans-2,3-Dehydroacyl-[acyl-carrier protein]. Acyl-[acyl-carrier protein] + NADP+ <=> trans-2,3-Dehydroacyl-[acyl-carrier protein] + NADPH + H+ (R01404, EC 1.3.1.10). Catalysed by enoyl-[acyl-carrier protein] reductase I: QEZ52_03700, fabI.
  D-Xylose <=> D-Xylulose (R01432, EC 5.3.1.5). Catalysed by xylose isomerase: xylA.
